# De Novo Triacylglycerol Biosynthesis TG(16:1(9Z)/18:4(6Z,9Z,12Z,15Z)/20:4(5Z,8Z,11Z,14Z)) (SMP0074382, PW075398)

Organism: Bos taurus
Category: Metabolic
Propagated by homology from PW022454

## Reactions and transport
1. NADH + Dihydroxyacetone phosphate + Hydrogen Ion => NAD + Glycerol 3-phosphate; catalysed by Glycerol-3-phosphate dehydrogenase [NAD(+)], cytoplasmic (GPD1)
2. Palmitoleyl-CoA + Glycerol 3-phosphate => Coenzyme A + LPA(16:1(9Z)/0:0); catalysed by Dihydroxyacetone phosphate acyltransferase (GNPAT)
3. Transport: LPA(16:1(9Z)/0:0) [Mitochondrial Outer Membrane] => LPA(16:1(9Z)/0:0) [Endoplasmic Reticulum Membrane]
4. LPA(16:1(9Z)/0:0) + Stearidonoyl-CoA => Coenzyme A + PA(16:1(9Z)/18:4(6Z,9Z,12Z,15Z)); catalysed by 1-acyl-sn-glycerol-3-phosphate acyltransferase alpha (AGPAT1)
5. PA(16:1(9Z)/18:4(6Z,9Z,12Z,15Z)) + Water => DG(16:1(9Z)/18:4(6Z,9Z,12Z,15Z)/0:0) + Phosphate; catalysed by Lipin 1 (LPIN1)
6. DG(16:1(9Z)/18:4(6Z,9Z,12Z,15Z)/0:0) + Arachidonyl-CoA => Coenzyme A + TG(16:1(9Z)/18:4(6Z,9Z,12Z,15Z)/20:4(5Z,8Z,11Z,14Z)); catalysed by Diacylglycerol O-acyltransferase 1 (DGAT1)

## Linked pathways
Glycolysis via Dihydroxyacetone phosphate

## Proteins
Glycerol-3-phosphate dehydrogenase [NAD(+)], cytoplasmic (GPD1, Q5EA88); Dihydroxyacetone phosphate acyltransferase (GNPAT, A4IF87); Lipin 1 (LPIN1, E1BPE8); Diacylglycerol O-acyltransferase 1 (DGAT1, Q8MK44); 1-acyl-sn-glycerol-3-phosphate acyltransferase alpha (AGPAT1, Q95JH2)

## Metabolites
Arachidonyl-CoA; Coenzyme A; DG(16:1(9Z)/18:4(6Z,9Z,12Z,15Z)/0:0); Dihydroxyacetone phosphate; Glycerol 3-phosphate; Hydrogen Ion; LPA(16:1(9Z)/0:0); NAD; NADH; PA(16:1(9Z)/18:4(6Z,9Z,12Z,15Z)); Palmitoleyl-CoA; Phosphate; Stearidonoyl-CoA; TG(16:1(9Z)/18:4(6Z,9Z,12Z,15Z)/20:4(5Z,8Z,11Z,14Z)); Water

## Summary
A triglyceride (TG, triacylglycerol, TAG, or triacylglyceride) is an ester derived from glycerol and three fatty acids. Triglycerides are the main constituents of body fat in humans and other animals, as well as vegetable fat. They are also present in the blood to enable the bidirectional transference of adipose fat and blood glucose from the liver, and are a major component of human skin oils (Wikipedia). De novo biosynthesis of triglycerides is also known as the phosphatidic acid pathway, and it is mainly associated with the liver and adipose tissue. All membrane-localized enzymes are coloured dark green in the image. First, dihydroxyacetone phosphate (or glycerone phosphate) from glycolysis is used by the cytosolic enzyme glycerol-3-phosphate dehydrogenase [NAD(+)] to synthesize sn-glycerol 3-phosphate. Second, the mitochondrial outer membrane enzyme glycerol-3-phosphate acyltransferase esterifies an acyl-group to the sn-1 position of sn-glycerol 3-phosphate to form 1-acyl-sn-glycerol 3-phosphate (lysophosphatidic acid or LPA). The next three steps are localized to the endoplasmic reticulum membrane. The enzyme 1-acyl-sn-glycerol-3-phosphate acyltransferase converts LPA into phosphatidic acid (1,2-diacyl-sn-glycerol 3-phosphate) by esterifying an acyl-group to the sn-2 position of the glycerol backbone. Next, magnesium-dependent phosphatidate phosphatase catalyzes the conversion of phosphatidic acid into diacylglycerol. Last, the enzyme diacylglycerol O-acyltransferase synthesizes triacylglycerol from diacylglycerol and a fatty acyl-CoA.

## References
PMID 8944226